Nucleotide sugar metabolism in Escherichia coli KTE144
Subsystem of AGORA2 Escherichia coli KTE144, a genome-scale metabolic model of Escherichia coli KTE144, version 2.01. It holds 6 reactions and 16 genes.

1. GTP:alpha-D-glucose-1-phosphate guanylyltransferase (AGPGT)
   D-Glucose 1-phosphate + GTP + H+ → GDP-glucose + Diphosphate  (cytosol)
   Genes: A1YY_RS08355 or WP_000030759.1 or A1YY_RS18540 or WP_000011618.1

2. CDP-3,6-dideoxy-D-glucose 2-epimerase (DDOGE)
   CDP-3,6-dideoxy-D-glucose ⇌ CDP-3,6-dideoxy-D-mannose  (cytosol)
   Genes: A1YY_RS04140 or WP_001306792.1 or WP_000723250.1 or A1YY_RS08330

3. ADP:glucose-1-phosphate adenylyltransferase (G1PAT)
   ADP + D-Glucose 1-phosphate + H+ ⇌ ADP alpha-D-glucoside(2-) + phosphate  (cytosol)
   Genes: WP_001600399.1

4. Glucose-1-Phosphate Thymidylyltransferase (G1PTT), EC 2.7.7.24
   dTTP + D-Glucose 1-phosphate + H+ → dTDP-glucose(2-) + Diphosphate  (cytosol)
   Genes: A1YY_RS0122115 or WP_001600101.1 or A1YY_RS13145
   MetaNetX MNXR69063

5. DTDPglucose 4, 6-Dehydratase (TDPGDH), EC 4.2.1.46
   dTDP-glucose(2-) → dTDP-4-dehydro-6-deoxy-alpha-D-glucose(2-) + H2O  (cytosol)
   Genes: WP_001600102.1 or A1YY_RS13135
   MetaNetX MNXR5009

6. ATP:D-ribose-5-phosphate 1-phosphotransferase (R5PPT)
   ATP + alpha-D-Ribose 5-phosphate ⇌ ADP + H+ + D-Ribose 1,5-bisphosphate  (cytosol)
   Genes: WP_000068076.1 or A1YY_RS17075

Genes: A1YY_RS08355, WP_000030759.1, A1YY_RS18540, WP_000011618.1, A1YY_RS04140, WP_001306792.1, WP_000723250.1, A1YY_RS08330, WP_001600399.1, A1YY_RS0122115, WP_001600101.1, A1YY_RS13145, WP_000068076.1, A1YY_RS17075, WP_001600102.1, A1YY_RS13135